One subsystem of 682147.3 (emmamglass/bacterialvaginosis_interactions), a genome-scale metabolic model of Gardnerella vaginalis AMD: 11 reactions and 12 genes.
The model file names no subsystems; reactions are grouped by the subsystem or pathway that their identifiers have in BiGG, VMH, KEGG or MetaCyc, so a group may be only a fragment of its pathway.
The model names genes by KEGG entries, such as bph:Bphy_6284. These are probably homologs, not this organism's own genes.

- Creatine + H2O -> Urea + Sarcosine in the cytosol. Creatine amidinohydrolase (EC 3.5.3.3), encoded by bph:Bphy_6284.
- ATP + L-Aspartate <-> 4-Phospho-L-aspartate + ADP in the cytosol. Aspartate Kinase (EC 2.7.2.4), encoded by blo:BL0493 or gvg:HMPREF0421_20042.
- NADPH + H+ + 4-Phospho-L-aspartate <-> L-Aspartate4-semialdehyde + NADP + Phosphate in the cytosol. Aspartate-Semialdehyde Dehydrogenase (EC 1.2.1.11), encoded by gva:HMPREF0424_0130 or kci:CKCE_0405.
- NAD + L-Homoserine <-> NADH + H+ + L-Aspartate4-semialdehyde in the cytosol. Homoserine Dehydrogenase (EC 1.1.1.3), encoded by gva:HMPREF0424_1231.
- NADP + L-Homoserine <-> NADPH + H+ + L-Aspartate4-semialdehyde in the cytosol. Homoserine Dehydrogenase (EC 1.1.1.3), encoded by gva:HMPREF0424_1231.
- L-Homoserine + ATP -> O-Phospho-L-homoserine + ADP + H+ in the cytosol. ATP:L-homoserine O-phosphotransferase (EC 2.7.1.39), encoded by gva:HMPREF0424_1230.
- H2O + O-Phospho-L-homoserine -> L-Threonine + Phosphate in the cytosol. O-Phospho-L-homoserine phospho-lyase (adding water) (EC 4.2.3.1, 4.2.99.2), encoded by gva:HMPREF0424_1019.
- phosphoserine + H2O -> Phosphate + L-Serine in the cytosol. L-O-Phosphoserine phosphohydrolase (EC 3.1.3.3), encoded by gva:HMPREF0424_0898.
- L-Serine + Tetrahydrofolate <-> Glycine + H2O + 5-10-Methylenetetrahydrofolate in the cytosol. 5,10-Methylenetetrahydrofolate:glycine hydroxymethyltransferase (EC 2.1.2.1), encoded by emt:CPZ25_004365.
- L-Serine -> NH3 + Pyruvate in the cytosol. L-Serine Ammonia-Lyase (EC 4.2.1.13, 4.3.1.17, 4.3.1.19), encoded by gva:HMPREF0424_0569.
- L-Serine + Indoleglycerol phosphate <-> H2O + L-Tryptophan + Glyceraldehyde3-phosphate in the cytosol. Tryptophan Synthase (EC 4.2.1.20), encoded by gva:HMPREF0424_1349.

Genes: emt:CPZ25_004365, bph:Bphy_6284, blo:BL0493, gvg:HMPREF0421_20042, gva:HMPREF0424_0130, kci:CKCE_0405, gva:HMPREF0424_1230, gva:HMPREF0424_1231, gva:HMPREF0424_0898, gva:HMPREF0424_0569, gva:HMPREF0424_1349, gva:HMPREF0424_1019

Subsystem: Glycine, serine and threonine metabolism